De Novo Triacylglycerol Biosynthesis TG(16:0/14:1(9Z)/24:0) (SMP0017768, PW018643)

Organism: Homo sapiens
Category: Metabolite Pathway / Metabolic

Description
A triglyceride (TG, triacylglycerol, TAG, or triacylglyceride) is an ester derived from glycerol and three fatty acids. Triglycerides are the main constituents of body fat in humans and other animals, as well as vegetable fat. They are also present in the blood to enable the bidirectional transference of adipose fat and blood glucose from the liver, and are a major component of human skin oils. (Wikipedia) De novo biosynthesis of triglycerides is also known as the phosphatidic acid pathway, and it is mainly associated with the liver and adipose tissue. All membrane-localized enzymes are coloured dark green in the image. First, dihydroxyacetone phosphate (or glycerone phosphate) from glycolysis is used by the cytosolic enzyme glycerol-3-phosphate dehydrogenase [NAD(+)] to synthesize sn-glycerol 3-phosphate. Second, the mitochondrial outer membrane enzyme glycerol-3-phosphate acyltransferase esterifies an acyl-group to the sn-1 position of sn-glycerol 3-phosphate to form 1-acyl-sn-glycerol 3-phosphate (lysophosphatidic acid or LPA). The next three steps are localized to the endoplasmic reticulum membrane. The enzyme 1-acyl-sn-glycerol-3-phosphate acyltransferase converts LPA into phosphatidic acid (1,2-diacyl-sn-glycerol 3-phosphate) by esterifying an acyl-group to the sn-2 position of the glycerol backbone. Next, magnesium-dependent phosphatidate phosphatase catalyzes the conversion of phosphatidic acid into diacylglycerol. Last, the enzyme diacylglycerol O-acyltransferase synthesizes triacylglycerol from diacylglycerol and a fatty acyl-CoA.

Reactions and transport
1. NADH + Dihydroxyacetone phosphate + Hydrogen Ion => NAD + Glycerol 3-phosphate; catalyst: Glycerol-3-phosphate dehydrogenase [NAD(+)], cytoplasmic (GPD1)
2. Palmityl-CoA + Glycerol 3-phosphate => Coenzyme A + LPA(16:0/0:0); catalyst: Glycerol-3-phosphate acyltransferase 1, mitochondrial (GPAM)
3. Myristoleoyl-CoA + LPA(16:0/0:0) => Coenzyme A + PA(16:0/14:1(9Z)); catalyst: 1-acyl-sn-glycerol-3-phosphate acyltransferase alpha (AGPAT1)
4. Water + PA(16:0/14:1(9Z)) => DG(16:0/14:1(9Z)/0:0) + Phosphate; catalyst: Phosphatidate phosphatase LPIN1 (LPIN1)
5. Tetracosanoyl-CoA + DG(16:0/14:1(9Z)/0:0) => TG(16:0/14:1(9Z)/24:0) + Coenzyme A; catalyst: Diacylglycerol O-acyltransferase 1 (DGAT1)

Linked pathways
Glycolysis via Dihydroxyacetone phosphate

Proteins
Glycerol-3-phosphate acyltransferase 1, mitochondrial (GPAM, Q9HCL2); Glycerol-3-phosphate dehydrogenase [NAD(+)], cytoplasmic (GPD1, P21695); 1-acyl-sn-glycerol-3-phosphate acyltransferase alpha (AGPAT1, Q99943); Diacylglycerol O-acyltransferase 1 (DGAT1, O75907); Phosphatidate phosphatase LPIN1 (LPIN1, Q14693)

Metabolites
Coenzyme A; DG(16:0/14:1(9Z)/0:0); Dihydroxyacetone phosphate; Glycerol 3-phosphate; Hydrogen Ion; LPA(16:0/0:0); Myristoleoyl-CoA; NAD; NADH; PA(16:0/14:1(9Z)); Palmityl-CoA; Phosphate; TG(16:0/14:1(9Z)/24:0); Tetracosanoyl-CoA; Water

References
PMID 18238778, PMID 21873652, PMID 16214399, PMID 8944226, PMID 24549054, PMID 7772607, PMID 14702039, PMID 17974005